One subsystem of AGORA2 Salmonella enterica subsp enterica serovar Agona str 29 O 08, a genome-scale metabolic model of Salmonella enterica subsp enterica serovar Agona str 29 O 08, version 2.01: 21 reactions and 20 genes.

- S-Adenosyl-L-methionine + zymosterol <=> S-Adenosyl-L-homocysteine + Fecosterol + H+ in the cytosol. S-Adenosyl-L-methionine:zymosterol C-methyltransferase, encoded by WP_000816247.1 or SA29_RS20815.
- S-Adenosyl-L-methionine + Cycloartenol <=> 24-Methylenecycloartanol + S-Adenosyl-L-homocysteine + H+ in the cytosol. S-Adenosyl-L-methionine: Cycloartenol Methyltransferase, encoded by WP_000816247.1 or SA29_RS20815.
- Protein N6,N6-dimethyl-L-lysine + S-Adenosyl-L-methionine <=> Protein N6,N6,N6-trimethyl-L-lysine + S-Adenosyl-L-homocysteine in the cytosol. S-Adenosyl-L-methionine:cytochrome-c-L-lysine N6-methyltransferase, encoded by SA29_RS13475.
- S-Adenosyl-L-methionine + Calmodulin L-lysine <=> S-Adenosyl-L-homocysteine + Calmodulin N6-methyl-L-lysine + H+ in the cytosol. S-Adenosyl-L-methionine:calmodulin-L-lysine N6-methyltransferase, encoded by SA29_RS13475.
- 16-Methoxy-2,3-dihydro-3-hydroxytabersonine + S-Adenosyl-L-methionine <=> S-Adenosyl-L-homocysteine + Deacetoxyvindoline + H+ in the cytosol. S-adenosyl-L-methionine:16-methoxy-2,3-dihydro-3-hydroxytabersonine N-methyltransferase, encoded by SA29_RS25650 or WP_000805486.1.
- S-Adenosyl-L-methionine + Apigenin <=> Acacetin + S-Adenosyl-L-homocysteine + H+ in the cytosol. S-Adenosyl-L-methionine:5,7,4-trihydroxyflavone 4-O-methyltransferase, encoded by SA29_RS09665 or WP_000098879.1.
- Caffeoyl-CoA + Pelargonidin 3,5-di-beta-D-glucoside <=> CoA + H+ + Pelargonidin 3-glucoside 5-caffeoylglucoside in the cytosol. hydroxycinnamoyl-CoA:anthocyanidin 3,5-diglucoside 5-O-glucoside-6-O-hydroxycinnamoyltransferase, encoded by SA29_RS21510.
- Caffeoyl-CoA + Delphinidin 3,5-diglucoside <=> CoA + Delphinidin 3-glucoside 5-caffoyl-glucoside + H+ in the cytosol. hydroxycinnamoyl-CoA:anthocyanidin 3,5-diglucoside 5-O-glucoside-6-O-hydroxycinnamoyltransferase, encoded by SA29_RS21510.
- 4-coumaroyl-CoA(4-) + Pelargonidin 3,5-di-beta-D-glucoside <=> Pelargonidin 3-O-beta-D-glucoside 5-O-(6-coumaroyl-beta-D-glucoside) + CoA in the cytosol. hydroxycinnamoyl-CoA:anthocyanidin 3,5-diglucoside 5-O-glucoside-6-O-hydroxycinnamoyltransferase, encoded by SA29_RS21510.
- 4-coumaroyl-CoA(4-) + Delphinidin 3,5-diglucoside <=> Delphinidin 3-O-beta-D-glucoside 5-O-(6-coumaroyl-beta-D-glucoside) + CoA in the cytosol. hydroxycinnamoyl-CoA:anthocyanidin 3,5-diglucoside 5-O-glucoside-6-O-hydroxycinnamoyltransferase, encoded by SA29_RS21510.
- Caffeoyl-CoA + Cyanin <=> Cyanidin 3-glucoside 5-caffeoylglucoside + CoA + H+ in the cytosol. hydroxycinnamoyl-CoA:anthocyanidin 3,5-diglucoside 5-O-glucoside-6-O-hydroxycinnamoyltransferase, encoded by SA29_RS21510.
- 4-coumaroyl-CoA(4-) + Cyanin <=> Cyanidin 3-O-beta-D-glucoside 5-O-(6-coumaroyl-beta-D-glucoside) + CoA in the cytosol. hydroxycinnamoyl-CoA:anthocyanidin 3,5-diglucoside 5-O-glucoside-6-O-hydroxycinnamoyltransferase, encoded by SA29_RS21510.
- Kievitone hydrate <=> H2O + Kievitone in the cytosol. Kievitone-hydrate hydro-lyase, encoded by SA29_RS18180.
- 4-Methylumbelliferyl acetate + H2O <=> Acetate + H+ + Hymecromone in the cytosol. 4-Methylumbelliferyl-acetate acylhydrolase, encoded by SA29_RS17355 or WP_000801780.1.
- anthranilate + Malonyl-CoA <=> CoA + N-Malonylanthranilate in the cytosol. Malonyl-CoA:anthranilate N-malonyltransferase, encoded by WP_001186676.1 or SA29_RS26015.
- NAD+ + (R)-Mandelate <=> Benzoylformate + H+ + NADH in the cytosol. (R)-mandelate:NAD+ 2-oxidoreductase, encoded by WP_001289141.1 or WP_000799940.1 or SA29_RS10605.
- O2 + Quercetin <=> 2-Protocatechoylphloroglucinolcarboxylate + carbon monoxide in the cytosol. quercetin:oxygen 2,3-oxidoreductase (decyclizing), encoded by WP_000639780.1 or WP_000809966.1.
- H2O + NAD+ + (R)-(+)-Citronellal <=> Citronellate + 2 H+ + NADH in the cytosol. (R)-(+)-Citronellal:NAD+ Oxidoreductase, encoded by SA29_RS10605 or WP_000799940.1 or WP_001289141.1.
- H2O + NAD+ + (S)-3,7-Dimethyloct-6-enal <=> Citronellate + 2 H+ + NADH in the cytosol. (S)-(-)-Citronellal:NAD+ Oxidoreductase, encoded by SA29_RS10605 or WP_000799940.1 or WP_001289141.1.
- Violaxanthin <=> Neoxanthin in the cytosol. violaxanthin-neoxanthin isomerase (epoxide-opening), encoded by SA29_RS13070 or SA29_RS13825.
- 9-cis-Neoxanthin <=> 9-cis-Violaxanthin in the cytosol. violaxanthin-neoxanthin isomerase (epoxide-opening), encoded by SA29_RS13825 or SA29_RS13070.

Subsystem: Flavonoid, isoflavonoid, and polyphenol metabolism